AGORA2 Escherichia coli KTE233: Transport, periplasmatic (part 2 of 6)
Organism: Escherichia coli KTE233
1157 reactions.

- 2-Oxoglutarate [extracellular space] ⇌ 2-Oxoglutarate [periplasm]. 2-Oxoglutarate diffusion extracellular to periplasm, no gene assigned.
- 2-Oxoglutarate [periplasm] + H+ [periplasm] ⇌ 2-Oxoglutarate [cytosol] + H+ [cytosol]. 2-oxoglutarate reversible transport via symport, periplasmatic, no gene assigned.
- L-alanyl-L-aspartate [extracellular space] ⇌ L-alanyl-L-aspartate [periplasm]. L-alanyl-L-aspartate diffusion extracellular to periplasm, no gene assigned.
- L-alanyl-L-aspartate [periplasm] + ATP [cytosol] + H2O [cytosol] → ADP [cytosol] + L-alanyl-L-aspartate [cytosol] + H+ [cytosol] + phosphate [cytosol]. L-alanyl-L-aspartate transport via ABC system, periplasmatic, no gene assigned.
- L-alanyl-L-glutamine [extracellular space] ⇌ L-alanyl-L-glutamine [periplasm]. L-alanyl-L-glutamine diffusion extracellular to periplasm, no gene assigned.
- L-alanyl-L-glutamine [periplasm] + ATP [cytosol] + H2O [cytosol] → ADP [cytosol] + L-alanyl-L-glutamine [cytosol] + H+ [cytosol] + phosphate [cytosol]. L-alanyl-L-glutamine transport via ABC system, periplasmatic, no gene assigned.
- L-alanyl-L-glutamate [extracellular space] ⇌ L-alanyl-L-glutamate [periplasm]. L-alanyl-L-glutamate diffusion extracellular to periplasm, no gene assigned.
- L-alanyl-L-glutamate [periplasm] + ATP [cytosol] + H2O [cytosol] → ADP [cytosol] + L-alanyl-L-glutamate [cytosol] + H+ [cytosol] + phosphate [cytosol]. L-alanyl-L-glutamate transport via ABC system, periplasmatic, no gene assigned.
- L-alanylglycine [extracellular space] ⇌ L-alanylglycine [periplasm]. L-alanylglycine diffusion extracellular to periplasm, no gene assigned.
- L-alanylglycine [periplasm] + ATP [cytosol] + H2O [cytosol] → ADP [cytosol] + L-alanylglycine [cytosol] + H+ [cytosol] + phosphate [cytosol]. L-alanylglycine transport via ABC system, periplasmatic, no gene assigned.
- L-alanyl-L-histidine [extracellular space] ⇌ L-alanyl-L-histidine [periplasm]. L-alanyl-L-histidine diffusion extracellular to periplasm, no gene assigned.
- L-alanyl-L-histidine [periplasm] + ATP [cytosol] + H2O [cytosol] → ADP [cytosol] + L-alanyl-L-histidine [cytosol] + H+ [cytosol] + phosphate [cytosol]. L-alanyl-L-histidine transport via ABC system, periplasmatic, no gene assigned.
- L-alanyl-L-leucine [extracellular space] ⇌ L-alanyl-L-leucine [periplasm]. L-alanyl-L-leucine diffusion extracellular to periplasm, no gene assigned.
- L-alanyl-L-leucine [periplasm] + ATP [cytosol] + H2O [cytosol] → ADP [cytosol] + L-alanyl-L-leucine [cytosol] + H+ [cytosol] + phosphate [cytosol]. L-alanyl-L-leucine transport via ABC system, periplasmatic, no gene assigned.
- L-alanyl-L-threonine [extracellular space] ⇌ L-alanyl-L-threonine [periplasm]. L-alanyl-L-threonine diffusion extracellular to periplasm, no gene assigned.
- L-alanyl-L-threonine [periplasm] + ATP [cytosol] + H2O [cytosol] → ADP [cytosol] + L-alanyl-L-threonine [cytosol] + H+ [cytosol] + phosphate [cytosol]. L-alanyl-L-threonine transport via ABC system, periplasmatic, no gene assigned.
- D-alanine [extracellular space] ⇌ D-alanine [periplasm]. D-alanine diffusion extracellular to periplasm, no gene assigned.
- D-alanine [periplasm] + H+ [periplasm] ⇌ D-alanine [cytosol] + H+ [cytosol]. D-Alanine Transport via Proton Symport, periplasmatic, no gene assigned.
- L-alanine [extracellular space] ⇌ L-alanine [periplasm]. L-alanine diffusion extracellular to periplasm, no gene assigned.
- L-alanine [periplasm] ⇌ L-alanine [cytosol]. Transport of Alanine via Pat4, periplasmatic, no gene assigned.
- L-alanine [periplasm] + H+ [periplasm] → L-alanine [cytosol] + H+ [cytosol]. L-alanine transport in via proton symport, periplasmatic, no gene assigned.
- 4-Hydroxyalprazolam Glucuronide [extracellular space] ⇌ 4-Hydroxyalprazolam Glucuronide [periplasm]. 4-Hydroxyalprazolam Glucuronide diffusion extracellular to periplasm, no gene assigned.
- 4-Hydroxyalprazolam Glucuronide [periplasm] + H+ [periplasm] → 4-Hydroxyalprazolam Glucuronide [cytosol] + H+ [cytosol]. Glucuronate transport in via proton symport 4-Hydroxyalprazolam Glucuronide, periplasmatic, no gene assigned.
- 4-Hydroxyalprazolam [cytosol] → 4-Hydroxyalprazolam [periplasm]. beta-glucuronidase reaction product export 4-Hydroxyalprazolam, periplasmatic, no gene assigned.
- 4-Hydroxyalprazolam [extracellular space] ⇌ 4-Hydroxyalprazolam [periplasm]. 4-Hydroxyalprazolam diffusion extracellular to periplasm, no gene assigned.
- Alpha-Hydroxyalprazolam Glucuronide [extracellular space] ⇌ Alpha-Hydroxyalprazolam Glucuronide [periplasm]. Alpha-Hydroxyalprazolam Glucuronide diffusion extracellular to periplasm, no gene assigned.
- Alpha-Hydroxyalprazolam Glucuronide [periplasm] + H+ [periplasm] → Alpha-Hydroxyalprazolam Glucuronide [cytosol] + H+ [cytosol]. Glucuronate transport in via proton symport Alpha-Hydroxyalprazolam Glucuronide, periplasmatic, no gene assigned.
- Alpha-Hydroxyalprazolam [cytosol] → Alpha-Hydroxyalprazolam [periplasm]. beta-glucuronidase reaction product export Alpha-Hydroxyalprazolam, periplasmatic, no gene assigned.
- Alpha-Hydroxyalprazolam [extracellular space] ⇌ Alpha-Hydroxyalprazolam [periplasm]. Alpha-Hydroxyalprazolam diffusion extracellular to periplasm, no gene assigned.
- Desmethylalfentanil Glucuronide (AM14 Glucuronide) [extracellular space] ⇌ Desmethylalfentanil Glucuronide (AM14 Glucuronide) [periplasm]. Desmethylalfentanil Glucuronide (AM14 Glucuronide) diffusion extracellular to periplasm, no gene assigned.
- Desmethylalfentanil Glucuronide (AM14 Glucuronide) [periplasm] + H+ [periplasm] → Desmethylalfentanil Glucuronide (AM14 Glucuronide) [cytosol] + H+ [cytosol]. Glucuronate transport in via proton symport Desmethylalfentanil Glucuronide (AM14 Glucuronide), periplasmatic, no gene assigned.
- Desmethylalfentanil (AM14) [cytosol] → Desmethylalfentanil (AM14) [periplasm]. beta-glucuronidase reaction product export Desmethylalfentanil (AM14), periplasmatic, no gene assigned.
- Desmethylalfentanil (AM14) [extracellular space] ⇌ Desmethylalfentanil (AM14) [periplasm]. Desmethylalfentanil (AM14) diffusion extracellular to periplasm, no gene assigned.
- AM1c (cyclosporine) [cytosol] → AM1c (cyclosporine) [periplasm]. beta-glucuronidase reaction product export AM1c (cyclosporine), periplasmatic, no gene assigned.
- AM1c (cyclosporine) [extracellular space] ⇌ AM1c (cyclosporine) [periplasm]. AM1c (cyclosporine) diffusion extracellular to periplasm, no gene assigned.
- AM1c-glucuronide (cyclosporine) [extracellular space] ⇌ AM1c-glucuronide (cyclosporine) [periplasm]. AM1c-glucuronide (cyclosporine) diffusion extracellular to periplasm, no gene assigned.
- AM1c-glucuronide (cyclosporine) [periplasm] + H+ [periplasm] → AM1c-glucuronide (cyclosporine) [cytosol] + H+ [cytosol]. Glucuronate transport in via proton symport AM1c-glucuronide (cyclosporine), periplasmatic, no gene assigned.
- N-(4-Hydroxyphenyl)Propanamide Glucuronide (AM5 Glucuronide) [extracellular space] ⇌ N-(4-Hydroxyphenyl)Propanamide Glucuronide (AM5 Glucuronide) [periplasm]. N-(4-Hydroxyphenyl)Propanamide Glucuronide (AM5 Glucuronide) diffusion extracellular to periplasm, no gene assigned.
- N-(4-Hydroxyphenyl)Propanamide Glucuronide (AM5 Glucuronide) [periplasm] + H+ [periplasm] → N-(4-Hydroxyphenyl)Propanamide Glucuronide (AM5 Glucuronide) [cytosol] + H+ [cytosol]. Glucuronate transport in via proton symport N-(4-Hydroxyphenyl)Propanamide Glucuronide (AM5 Glucuronide), periplasmatic, no gene assigned.
- N-(4-Hydroxyphenyl)Propanamide (AM5) [cytosol] → N-(4-Hydroxyphenyl)Propanamide (AM5) [periplasm]. beta-glucuronidase reaction product export N-(4-Hydroxyphenyl)Propanamide (AM5), periplasmatic, no gene assigned.
- N-(4-Hydroxyphenyl)Propanamide (AM5) [extracellular space] ⇌ N-(4-Hydroxyphenyl)Propanamide (AM5) [periplasm]. N-(4-Hydroxyphenyl)Propanamide (AM5) diffusion extracellular to periplasm, no gene assigned.
- Desmethylnoralfentanil Glucuronide (AM6 Glucuronide) [extracellular space] ⇌ Desmethylnoralfentanil Glucuronide (AM6 Glucuronide) [periplasm]. Desmethylnoralfentanil Glucuronide (AM6 Glucuronide) diffusion extracellular to periplasm, no gene assigned.
- Desmethylnoralfentanil Glucuronide (AM6 Glucuronide) [periplasm] + H+ [periplasm] → Desmethylnoralfentanil Glucuronide (AM6 Glucuronide) [cytosol] + H+ [cytosol]. Glucuronate transport in via proton symport Desmethylnoralfentanil Glucuronide (AM6 Glucuronide), periplasmatic, no gene assigned.
- Desmethylnoralfentanil (AM6) [cytosol] → Desmethylnoralfentanil (AM6) [periplasm]. beta-glucuronidase reaction product export Desmethylnoralfentanil (AM6), periplasmatic, no gene assigned.
- Desmethylnoralfentanil (AM6) [extracellular space] ⇌ Desmethylnoralfentanil (AM6) [periplasm]. Desmethylnoralfentanil (AM6) diffusion extracellular to periplasm, no gene assigned.
- Carboxylamiodarone Glucuronide (M19) [extracellular space] ⇌ Carboxylamiodarone Glucuronide (M19) [periplasm]. Carboxylamiodarone Glucuronide (M19) diffusion extracellular to periplasm, no gene assigned.
- Carboxylamiodarone Glucuronide (M19) [periplasm] + H+ [periplasm] → Carboxylamiodarone Glucuronide (M19) [cytosol] + H+ [cytosol]. Glucuronate transport in via proton symport Carboxylamiodarone Glucuronide (M19), periplasmatic, no gene assigned.
- Carboxylamiodarone (M12) [cytosol] → Carboxylamiodarone (M12) [periplasm]. beta-glucuronidase reaction product export Carboxylamiodarone (M12), periplasmatic, no gene assigned.
- Carboxylamiodarone (M12) [extracellular space] ⇌ Carboxylamiodarone (M12) [periplasm]. Carboxylamiodarone (M12) diffusion extracellular to periplasm, no gene assigned.
- Amiodarone Glucuronide (M16) [extracellular space] ⇌ Amiodarone Glucuronide (M16) [periplasm]. Amiodarone Glucuronide (M16) diffusion extracellular to periplasm, no gene assigned.
- Amiodarone Glucuronide (M16) [periplasm] + H+ [periplasm] → Amiodarone Glucuronide (M16) [cytosol] + H+ [cytosol]. Glucuronate transport in via proton symport Amiodarone Glucuronide (M16), periplasmatic, no gene assigned.
- Amiodarone [cytosol] → Amiodarone [periplasm]. beta-glucuronidase reaction product export Amiodarone, periplasmatic, no gene assigned.
- Amiodarone [extracellular space] ⇌ Amiodarone [periplasm]. Amiodarone diffusion extracellular to periplasm, no gene assigned.
- Amantadine M6 Glucuronide [extracellular space] ⇌ Amantadine M6 Glucuronide [periplasm]. Amantadine M6 Glucuronide diffusion extracellular to periplasm, no gene assigned.
- Amantadine M6 Glucuronide [periplasm] + H+ [periplasm] → Amantadine M6 Glucuronide [cytosol] + H+ [cytosol]. Glucuronate transport in via proton symport Amantadine M6 Glucuronide, periplasmatic, no gene assigned.
- Oxidation Product Of M3 M6 [cytosol] → Oxidation Product Of M3 M6 [periplasm]. beta-glucuronidase reaction product export Oxidation Product Of M3 M6, periplasmatic, no gene assigned.
- Oxidation Product Of M3 M6 [extracellular space] ⇌ Oxidation Product Of M3 M6 [periplasm]. Oxidation Product Of M3 M6 diffusion extracellular to periplasm, no gene assigned.
- 4-Aminobenzoylglycine Glucuronide [extracellular space] ⇌ 4-Aminobenzoylglycine Glucuronide [periplasm]. 4-Aminobenzoylglycine Glucuronide diffusion extracellular to periplasm, no gene assigned.
- 4-Aminobenzoylglycine Glucuronide [periplasm] + H+ [periplasm] → 4-Aminobenzoylglycine Glucuronide [cytosol] + H+ [cytosol]. Glucuronate transport in via proton symport 4-Aminobenzoylglycine Glucuronide, periplasmatic, no gene assigned.
- 4-Aminobenzoylglycine [cytosol] → 4-Aminobenzoylglycine [periplasm]. beta-glucuronidase reaction product export 4-Aminobenzoylglycine, periplasmatic, no gene assigned.
- 4-Aminobenzoylglycine [extracellular space] ⇌ 4-Aminobenzoylglycine [periplasm]. 4-Aminobenzoylglycine diffusion extracellular to periplasm, no gene assigned.
- 7-Amino Nitrozepam [extracellular space] ⇌ 7-Amino Nitrozepam [periplasm]. 7-Amino Nitrozepam diffusion extracellular to periplasm, no gene assigned.
- L-arabinose [extracellular space] ⇌ L-arabinose [periplasm]. L-arabinose diffusion extracellular to periplasm, no gene assigned.
- L-arabinose [periplasm] + ATP [cytosol] + H2O [cytosol] → ADP [cytosol] + L-arabinose [cytosol] + H+ [cytosol] + phosphate [cytosol]. L-arabinose transport via ABC system, periplasmatic (EC 3.6.3.17), no gene assigned.
- L-arabinose [periplasm] + H+ [periplasm] ⇌ L-arabinose [cytosol] + H+ [cytosol]. L-arabinose transport via proton symport, periplasmatic, no gene assigned.
- Arbutin [extracellular space] ⇌ Arbutin [periplasm]. Arbutin diffusion extracellular to periplasm, no gene assigned.
- Arbutin [periplasm] + Phosphoenolpyruvate [cytosol] → Arbutin 6-phosphate [cytosol] + Pyruvate [cytosol]. arbutin transport via PEP:Pyr PTS, periplasmatic, no gene assigned.
- L-arginine [extracellular space] ⇌ L-arginine [periplasm]. L-arginine diffusion extracellular to periplasm, no gene assigned.
- L-arginine [periplasm] + Ornithine [cytosol] ⇌ L-arginine [cytosol] + Ornithine [periplasm]. Y+Lat2 Utilized Transport, periplasmatic, no gene assigned.
- ATP [cytosol] + H2O [cytosol] + Ornithine [periplasm] → ADP [cytosol] + H+ [cytosol] + Ornithine [cytosol] + phosphate [cytosol]. ornithine transport via ABC system, periplasmatic (EC 3.6.3.21), no gene assigned.
- Ornithine [cytosol] + Putrescine [periplasm] ⇌ Ornithine [periplasm] + Putrescine [cytosol]. putrescine/ornithine antiporter, periplasmatic, no gene assigned.
- Ornithine [extracellular space] ⇌ Ornithine [periplasm]. Ornithine diffusion extracellular to periplasm, no gene assigned.
- Putrescine [cytosol] → Putrescine [periplasm]. putrescine excretion (cytosol to extracellular), periplasmatic, no gene assigned.
- ATP [cytosol] + H2O [cytosol] + Putrescine [periplasm] → ADP [cytosol] + H+ [cytosol] + phosphate [cytosol] + Putrescine [cytosol]. Putrescine-ABC transport, periplasmatic (EC 3.6.3.31), no gene assigned.
- H+ [periplasm] + Putrescine [periplasm] → H+ [cytosol] + Putrescine [cytosol]. putrescine transport in via proton symport, periplasmatic, no gene assigned.
- Putrescine [extracellular space] ⇌ Putrescine [periplasm]. Putrescine diffusion extracellular to periplasm, no gene assigned.
- L-asparagine [extracellular space] ⇌ L-asparagine [periplasm]. L-asparagine diffusion extracellular to periplasm, no gene assigned.
- L-asparagine [periplasm] + H+ [periplasm] ⇌ L-asparagine [cytosol] + H+ [cytosol]. L-asparagine reversible transport via proton symport, periplasmatic, no gene assigned.
- arsenite [extracellular space] ⇌ arsenite [periplasm]. arsenite diffusion extracellular to periplasm, no gene assigned.
- arsenite [periplasm] ⇌ arsenite [cytosol]. arsenite transport via diffusion, periplasmatic, no gene assigned.
- arsenate [extracellular space] ⇌ arsenate [periplasm]. arsenate diffusion extracellular to periplasm, no gene assigned.
- arsenate [periplasm] ⇌ arsenate [cytosol]. Arsenate transport via permease, periplasmatic, no gene assigned.
- L-aspartate [extracellular space] ⇌ L-aspartate [periplasm]. L-aspartate diffusion extracellular to periplasm, no gene assigned.
- L-aspartate [periplasm] + ATP [cytosol] + H2O [cytosol] → ADP [cytosol] + L-aspartate [cytosol] + H+ [cytosol] + phosphate [cytosol]. L-aspartate transport via ABC system, periplasmatic (EC 3.6.3.21), no gene assigned.
- L-aspartate [periplasm] + 2 H+ [periplasm] → L-aspartate [cytosol] + 2 H+ [cytosol]. Aspartate transport via proton symport (2 H) irreversible, periplasmatic, no gene assigned.
- L-aspartate [periplasm] + 3 H+ [periplasm] → L-aspartate [cytosol] + 3 H+ [cytosol]. L-asparate transport via proton symport (3 H), periplasmatic, no gene assigned.
- atorvastatin-acid [cytosol] → atorvastatin-acid [periplasm]. beta-glucuronidase reaction product export atorvastatin-acid, periplasmatic, no gene assigned.
- atorvastatin-acid [extracellular space] ⇌ atorvastatin-acid [periplasm]. atorvastatin-acid diffusion extracellular to periplasm, no gene assigned.
- atorvastatin-acyl-glucuronide / G2 [extracellular space] ⇌ atorvastatin-acyl-glucuronide / G2 [periplasm]. atorvastatin-acyl-glucuronide / G2 diffusion extracellular to periplasm, no gene assigned.
- atorvastatin-acyl-glucuronide / G2 [periplasm] + H+ [periplasm] → atorvastatin-acyl-glucuronide / G2 [cytosol] + H+ [cytosol]. Glucuronate transport in via proton symport atorvastatin-acyl-glucuronide / G2, periplasmatic, no gene assigned.
- atorvastatin-ether-glucuronide -G1 [extracellular space] ⇌ atorvastatin-ether-glucuronide -G1 [periplasm]. atorvastatin-ether-glucuronide -G1 diffusion extracellular to periplasm, no gene assigned.
- atorvastatin-ether-glucuronide -G1 [periplasm] + H+ [periplasm] → atorvastatin-ether-glucuronide -G1 [cytosol] + H+ [cytosol]. Glucuronate transport in via proton symport atorvastatin-ether-glucuronide -G1, periplasmatic, no gene assigned.
- atorvastatin-lactone-ether-glucuronide / G3 [extracellular space] ⇌ atorvastatin-lactone-ether-glucuronide / G3 [periplasm]. atorvastatin-lactone-ether-glucuronide / G3 diffusion extracellular to periplasm, no gene assigned.
- atorvastatin-lactone-ether-glucuronide / G3 [periplasm] + H+ [periplasm] → atorvastatin-lactone-ether-glucuronide / G3 [cytosol] + H+ [cytosol]. Glucuronate transport in via proton symport atorvastatin-lactone-ether-glucuronide / G3, periplasmatic, no gene assigned.
- atorvastatin-lactone [cytosol] → atorvastatin-lactone [periplasm]. beta-glucuronidase reaction product export atorvastatin-lactone, periplasmatic, no gene assigned.
- atorvastatin-lactone [extracellular space] ⇌ atorvastatin-lactone [periplasm]. atorvastatin-lactone diffusion extracellular to periplasm, no gene assigned.
- Bis-(P-Hydroxy-Phenyl)-Pyridyl-2-Methane Glucuronide [extracellular space] ⇌ Bis-(P-Hydroxy-Phenyl)-Pyridyl-2-Methane Glucuronide [periplasm]. Bis-(P-Hydroxy-Phenyl)-Pyridyl-2-Methane Glucuronide diffusion extracellular to periplasm, no gene assigned.
- Bis-(P-Hydroxy-Phenyl)-Pyridyl-2-Methane Glucuronide [periplasm] + H+ [periplasm] → Bis-(P-Hydroxy-Phenyl)-Pyridyl-2-Methane Glucuronide [cytosol] + H+ [cytosol]. Glucuronate transport in via proton symport Bis-(P-Hydroxy-Phenyl)-Pyridyl-2-Methane Glucuronide, periplasmatic, no gene assigned.
- (Bis-(P-Hydroxyphenyl)-Pyridyl-2-Methane [cytosol] → (Bis-(P-Hydroxyphenyl)-Pyridyl-2-Methane [periplasm]. beta-glucuronidase reaction product export (Bis-(P-Hydroxyphenyl)-Pyridyl-2-Methane, periplasmatic, no gene assigned.
- (Bis-(P-Hydroxyphenyl)-Pyridyl-2-Methane [extracellular space] ⇌ (Bis-(P-Hydroxyphenyl)-Pyridyl-2-Methane [periplasm]. (Bis-(P-Hydroxyphenyl)-Pyridyl-2-Methane diffusion extracellular to periplasm, no gene assigned.
- BILR 355 [cytosol] → BILR 355 [periplasm]. beta-glucuronidase reaction product export BILR 355, periplasmatic, no gene assigned.
- BILR 355 [extracellular space] ⇌ BILR 355 [periplasm]. BILR 355 diffusion extracellular to periplasm, no gene assigned.
- BILR M10 [extracellular space] ⇌ BILR M10 [periplasm]. BILR M10 diffusion extracellular to periplasm, no gene assigned.
- BILR M10 [periplasm] + H+ [periplasm] → BILR M10 [cytosol] + H+ [cytosol]. Glucuronate transport in via proton symport BILR M10, periplasmatic, no gene assigned.
- BILR M12 [extracellular space] ⇌ BILR M12 [periplasm]. BILR M12 diffusion extracellular to periplasm, no gene assigned.
- BILR M12 [periplasm] + H+ [periplasm] → BILR M12 [cytosol] + H+ [cytosol]. Glucuronate transport in via proton symport BILR M12, periplasmatic, no gene assigned.
- BILR M14 [cytosol] → BILR M14 [periplasm]. beta-glucuronidase reaction product export BILR M14, periplasmatic, no gene assigned.
- BILR M14 [extracellular space] ⇌ BILR M14 [periplasm]. BILR M14 diffusion extracellular to periplasm, no gene assigned.
- BILR M15 [extracellular space] ⇌ BILR M15 [periplasm]. BILR M15 diffusion extracellular to periplasm, no gene assigned.
- BILR M15 [periplasm] + H+ [periplasm] → BILR M15 [cytosol] + H+ [cytosol]. Glucuronate transport in via proton symport BILR M15, periplasmatic, no gene assigned.
- BILR M16 [extracellular space] ⇌ BILR M16 [periplasm]. BILR M16 diffusion extracellular to periplasm, no gene assigned.
- BILR M16 [periplasm] + H+ [periplasm] → BILR M16 [cytosol] + H+ [cytosol]. Glucuronate transport in via proton symport BILR M16, periplasmatic, no gene assigned.
- BILR M7 [cytosol] → BILR M7 [periplasm]. beta-glucuronidase reaction product export BILR M7, periplasmatic, no gene assigned.
- BILR M7 [extracellular space] ⇌ BILR M7 [periplasm]. BILR M7 diffusion extracellular to periplasm, no gene assigned.
- Bosentan Glucuronide [extracellular space] ⇌ Bosentan Glucuronide [periplasm]. Bosentan Glucuronide diffusion extracellular to periplasm, no gene assigned.
- Bosentan Glucuronide [periplasm] + H+ [periplasm] → Bosentan Glucuronide [cytosol] + H+ [cytosol]. Glucuronate transport in via proton symport Bosentan Glucuronide, periplasmatic, no gene assigned.
- Bosentan [cytosol] → Bosentan [periplasm]. beta-glucuronidase reaction product export Bosentan, periplasmatic, no gene assigned.
- Bosentan [extracellular space] ⇌ Bosentan [periplasm]. Bosentan diffusion extracellular to periplasm, no gene assigned.
- Biotin [extracellular space] ⇌ Biotin [periplasm]. Biotin diffusion extracellular to periplasm, no gene assigned.
- Biotin [periplasm] ⇌ Biotin [cytosol]. Biotin uptake via permease (reversible), periplasmatic, no gene assigned.
- butanesulfonate [extracellular space] ⇌ butanesulfonate [periplasm]. butanesulfonate diffusion extracellular to periplasm, no gene assigned.
- ATP [cytosol] + butanesulfonate [periplasm] + H2O [cytosol] → ADP [cytosol] + butanesulfonate [cytosol] + H+ [cytosol] + phosphate [cytosol]. butanesulfonate transport via ABC system, periplasmatic, no gene assigned.
- Butyrate [extracellular space] ⇌ Butyrate [periplasm]. butyrate diffusion extracellular to periplasm, no gene assigned.
- Butyrate [periplasm] + H+ [periplasm] ⇌ Butyrate [cytosol] + H+ [cytosol]. Butyrate Transport via Proton Symport, Reversible, periplasmatic, no gene assigned.
- Benzamide [periplasm] + H+ [periplasm] ⇌ Benzamide [cytosol] + H+ [cytosol]. Benzamide transport via proton symport, periplasm, no gene assigned.
- Benzoic Acid Glucuronide [extracellular space] ⇌ Benzoic Acid Glucuronide [periplasm]. Benzoic Acid Glucuronide diffusion extracellular to periplasm, no gene assigned.
- Benzoic Acid Glucuronide [periplasm] + H+ [periplasm] → Benzoic Acid Glucuronide [cytosol] + H+ [cytosol]. Glucuronate transport in via proton symport Benzoic Acid Glucuronide, periplasmatic, no gene assigned.
- benzoate [cytosol] → benzoate [periplasm]. beta-glucuronidase reaction product export Benzoate, periplasmatic, no gene assigned.
- benzoate [extracellular space] ⇌ benzoate [periplasm]. benzoate diffusion extracellular to periplasm, no gene assigned.
- chenodeoxycholate [extracellular space] ⇌ chenodeoxycholate [periplasm]. chenodeoxycholate diffusion extracellular to periplasm, no gene assigned.
- chenodeoxycholate [periplasm] + H+ [periplasm] ⇌ chenodeoxycholate [cytosol] + H+ [cytosol]. Bile acid transport, chenodeoxycholate, periplasmatic, no gene assigned.
- calcium(2+) [extracellular space] ⇌ calcium(2+) [periplasm]. calcium(2+) diffusion extracellular to periplasm (EC 3.6.3.8), no gene assigned.
- calcium(2+) [periplasm] + H+ [cytosol] → calcium(2+) [cytosol] + H+ [periplasm]. Calcium transport via proton antiport, irreversible, periplasmatic, no gene assigned.
- S-carboxy ibuprofen glucuronide [extracellular space] ⇌ S-carboxy ibuprofen glucuronide [periplasm]. S-carboxy ibuprofen glucuronide diffusion extracellular to periplasm, no gene assigned.
- S-carboxy ibuprofen glucuronide [periplasm] + H+ [periplasm] → S-carboxy ibuprofen glucuronide [cytosol] + H+ [cytosol]. Glucuronate transport in via proton symport (in),S-carboxy ibuprofen glucuronide, periplasmatic, no gene assigned.
- S-carboxy ibuprofen [cytosol] → S-carboxy ibuprofen [periplasm]. beta-glucuronidase reaction product export,S-carboxy ibuprofen, periplasmatic, no gene assigned.
- S-carboxy ibuprofen [extracellular space] ⇌ S-carboxy ibuprofen [periplasm]. S-carboxy ibuprofen diffusion extracellular to periplasm, no gene assigned.
- Cob(I)alamin [extracellular space] ⇌ Cob(I)alamin [periplasm]. Cob(I)alamin diffusion extracellular to periplasm, no gene assigned.
- ATP [cytosol] + Cob(I)alamin [periplasm] + H2O [cytosol] → ADP [cytosol] + Cob(I)alamin [cytosol] + H+ [cytosol] + phosphate [cytosol]. Cob(1)alamin transport via ABC system, periplasmatic (EC 3.6.3.33), no gene assigned.
- Cob(I)alamin [cytosol] → Cob(I)alamin [periplasm]. Cobalamin secretion, periplasmatic, no gene assigned.
- Cob(II)alamin [extracellular space] ⇌ Cob(II)alamin [periplasm]. Cob(II)alamin diffusion extracellular to periplasm, no gene assigned.
- ATP [cytosol] + Cob(II)alamin [periplasm] + H2O [cytosol] → ADP [cytosol] + Cob(II)alamin [cytosol] + H+ [cytosol] + phosphate [cytosol]. Cob(II)alamin transport via ABC system, periplasmatic, no gene assigned.
- Carbamazepine Glucuronide [extracellular space] ⇌ Carbamazepine Glucuronide [periplasm]. Carbamazepine Glucuronide diffusion extracellular to periplasm, no gene assigned.
- Carbamazepine Glucuronide [periplasm] + H+ [periplasm] → Carbamazepine Glucuronide [cytosol] + H+ [cytosol]. Glucuronate transport in via proton symport Carbamazepine Glucuronide, periplasmatic, no gene assigned.
- Carbamazepine [cytosol] → Carbamazepine [periplasm]. beta-glucuronidase reaction product export Carbamazepine, periplasmatic, no gene assigned.
- Carbamazepine [extracellular space] ⇌ Carbamazepine [periplasm]. Carbamazepine diffusion extracellular to periplasm, no gene assigned.
- ATP [cytosol] + Cadmium [cytosol] + H2O [cytosol] → ADP [cytosol] + Cadmium [periplasm] + H+ [cytosol] + phosphate [cytosol]. cadmium transport out via ABC system, periplasmatic, no gene assigned.
- Cadmium [extracellular space] ⇌ Cadmium [periplasm]. Cadmium diffusion extracellular to periplasm, no gene assigned.
- CD6168 Glucuronide [extracellular space] ⇌ CD6168 Glucuronide [periplasm]. CD6168 Glucuronide diffusion extracellular to periplasm, no gene assigned.
- CD6168 Glucuronide [periplasm] + H+ [periplasm] → CD6168 Glucuronide [cytosol] + H+ [cytosol]. Glucuronate transport in via proton symport CD6168 Glucuronide, periplasmatic, no gene assigned.
- CD6168 [cytosol] → CD6168 [periplasm]. beta-glucuronidase reaction product export CD6168, periplasmatic, no gene assigned.
- CD6168 [extracellular space] ⇌ CD6168 [periplasm]. CD6168 diffusion extracellular to periplasm, no gene assigned.
- L-cysteinylglycine [extracellular space] ⇌ L-cysteinylglycine [periplasm]. L-cysteinylglycine diffusion extracellular to periplasm, no gene assigned.
- ATP [cytosol] + L-cysteinylglycine [periplasm] + H2O [cytosol] → ADP [cytosol] + L-cysteinylglycine [cytosol] + H+ [cytosol] + phosphate [cytosol]. L-cysteinylglycine transport via ABC system, periplasmatic, no gene assigned.
- Chloramphenicol 3-Glucuronide [extracellular space] ⇌ Chloramphenicol 3-Glucuronide [periplasm]. Chloramphenicol 3-Glucuronide diffusion extracellular to periplasm, no gene assigned.
- Chloramphenicol 3-Glucuronide [periplasm] + H+ [periplasm] → Chloramphenicol 3-Glucuronide [cytosol] + H+ [cytosol]. Glucuronate transport in via proton symport Chloramphenicol 3-Glucuronide, periplasmatic, no gene assigned.
- Chloramphenicol [cytosol] → Chloramphenicol [periplasm]. beta-glucuronidase reaction product export Chloramphenicol, periplasmatic, no gene assigned.
- Chloramphenicol [extracellular space] ⇌ Chloramphenicol [periplasm]. Chloramphenicol diffusion extracellular to periplasm, no gene assigned.
- Cholate [extracellular space] ⇌ Cholate [periplasm]. Cholate diffusion extracellular to periplasm, no gene assigned.
- Cholate [periplasm] + H+ [periplasm] ⇌ Cholate [cytosol] + H+ [cytosol]. Bile acid transport, cholate, periplasmatic, no gene assigned.
- Choline [extracellular space] ⇌ Choline [periplasm]. Choline diffusion extracellular to periplasm, no gene assigned.
- Choline [periplasm] + H+ [periplasm] ⇌ Choline [cytosol] + H+ [cytosol]. choline transport via proton symport, reversible, periplasmatic, no gene assigned.
- Citrate [extracellular space] ⇌ Citrate [periplasm]. Citrate diffusion extracellular to periplasm, no gene assigned.
- Citrate [periplasm] + Succinate [cytosol] ⇌ Citrate [cytosol] + Succinate [periplasm]. Citrate transport via succinate antiport, periplasmatic, no gene assigned.
- 2 H+ [periplasm] + Succinate [periplasm] → 2 H+ [cytosol] + Succinate [cytosol]. succinate transport via proton symport (2 H), periplasmatic, no gene assigned.
- Succinate [cytosol] ⇌ Succinate [periplasm]. Succinate transport via diffusion, periplasmatic, no gene assigned.
- 3 H+ [periplasm] + Succinate [periplasm] → 3 H+ [cytosol] + Succinate [cytosol]. Succintate transport via proton symport (3 H), periplasmatic, no gene assigned.
- Succinate [extracellular space] ⇌ Succinate [periplasm]. Succinate diffusion extracellular to periplasm, no gene assigned.
- ATP [cytosol] + 2 Citrate [periplasm] + Fe3+ [periplasm] + H2O [cytosol] → ADP [cytosol] + 2 Citrate [cytosol] + Fe3+ [cytosol] + H+ [cytosol] + phosphate [cytosol]. iron (III) dicitrate transport via ABC system, periplasmatic, no gene assigned.
- Carboxycelecoxib Glucuronide [extracellular space] ⇌ Carboxycelecoxib Glucuronide [periplasm]. Carboxycelecoxib Glucuronide diffusion extracellular to periplasm, no gene assigned.
- Carboxycelecoxib Glucuronide [periplasm] + H+ [periplasm] → Carboxycelecoxib Glucuronide [cytosol] + H+ [cytosol]. Glucuronate transport in via proton symport Carboxycelecoxib Glucuronide, periplasmatic, no gene assigned.
- Carboxycelecoxib [cytosol] → Carboxycelecoxib [periplasm]. beta-glucuronidase reaction product export Carboxycelecoxib, periplasmatic, no gene assigned.
- Carboxycelecoxib [extracellular space] ⇌ Carboxycelecoxib [periplasm]. Carboxycelecoxib diffusion extracellular to periplasm, no gene assigned.
- Celecoxib Glucuronide [extracellular space] ⇌ Celecoxib Glucuronide [periplasm]. Celecoxib Glucuronide diffusion extracellular to periplasm, no gene assigned.
- Celecoxib Glucuronide [periplasm] + H+ [periplasm] → Celecoxib Glucuronide [cytosol] + H+ [cytosol]. Glucuronate transport in via proton symport Celecoxib Glucuronide, periplasmatic, no gene assigned.
- Celecoxib [cytosol] → Celecoxib [periplasm]. beta-glucuronidase reaction product export Celecoxib, periplasmatic, no gene assigned.
- Celecoxib [extracellular space] ⇌ Celecoxib [periplasm]. Celecoxib diffusion extracellular to periplasm, no gene assigned.
- Clopidogrel Carboxylic Acid [cytosol] → Clopidogrel Carboxylic Acid [periplasm]. beta-glucuronidase reaction product export Clopidogrel Carboxylic Acid, periplasmatic, no gene assigned.
- Clopidogrel Carboxylic Acid [extracellular space] ⇌ Clopidogrel Carboxylic Acid [periplasm]. Clopidogrel Carboxylic Acid diffusion extracellular to periplasm, no gene assigned.
- Clopidogrel Acyl-Beta-D-Glucuronide [extracellular space] ⇌ Clopidogrel Acyl-Beta-D-Glucuronide [periplasm]. Clopidogrel Acyl-Beta-D-Glucuronide diffusion extracellular to periplasm, no gene assigned.
- Clopidogrel Acyl-Beta-D-Glucuronide [periplasm] + H+ [periplasm] → Clopidogrel Acyl-Beta-D-Glucuronide [cytosol] + H+ [cytosol]. Glucuronate transport in via proton symport Clopidogrel Acyl-Beta-D-Glucuronide, periplasmatic, no gene assigned.
- Chloride [extracellular space] ⇌ Chloride [periplasm]. Chloride diffusion extracellular to periplasm, no gene assigned.
- Chloride [periplasm] ⇌ Chloride [cytosol]. Major Facilitator(MFS) TCDB:2.A.1.14.6, periplasmatic, no gene assigned.
- CO2 [extracellular space] ⇌ CO2 [periplasm]. carbon dioxide diffusion extracellular to periplasm, no gene assigned.
- CO2 [periplasm] ⇌ CO2 [cytosol]. CO2 Transporter via Diffusion, periplasmatic, no gene assigned.
- Co2+ [extracellular space] ⇌ Co2+ [periplasm]. Co2+ diffusion extracellular to periplasm, no gene assigned.
- Co2+ [cytosol] ⇌ Co2+ [periplasm]. cobalt transport in/out via permease (no H+), periplasmatic, no gene assigned.
- L-Carnitine [extracellular space] ⇌ L-Carnitine [periplasm]. L-Carnitine diffusion extracellular to periplasm, no gene assigned.
- L-Carnitine [periplasm] + gamma-butyrobetaine [cytosol] ⇌ L-Carnitine [cytosol] + gamma-butyrobetaine [periplasm]. Carnitine/butyrobetaine antiporter, periplasmatic, no gene assigned.
- gamma-butyrobetaine [extracellular space] ⇌ gamma-butyrobetaine [periplasm]. gamma-butyrobetaine diffusion extracellular to periplasm, no gene assigned.
- cerivastatin-M1 [cytosol] → cerivastatin-M1 [periplasm]. beta-glucuronidase reaction product export cerivastatin-M1, periplasmatic, no gene assigned.
- cerivastatin-M1 [extracellular space] ⇌ cerivastatin-M1 [periplasm]. cerivastatin-M1 diffusion extracellular to periplasm, no gene assigned.
- cerivastatin-M23 [cytosol] → cerivastatin-M23 [periplasm]. beta-glucuronidase reaction product export cerivastatin-M23, periplasmatic, no gene assigned.
- cerivastatin-M23 [extracellular space] ⇌ cerivastatin-M23 [periplasm]. cerivastatin-M23 diffusion extracellular to periplasm, no gene assigned.
- cytosine [extracellular space] ⇌ cytosine [periplasm]. cytosine diffusion extracellular to periplasm, no gene assigned.
- cytosine [periplasm] + H+ [periplasm] → cytosine [cytosol] + H+ [cytosol]. cytosine transport in via proton symport, periplasmatic, no gene assigned.
- crotonobetaine [extracellular space] ⇌ crotonobetaine [periplasm]. crotonobetaine diffusion extracellular to periplasm, no gene assigned.
- crotonobetaine [cytosol] → crotonobetaine [periplasm]. Crotonobetaine transport, periplasmatic, no gene assigned.
- Cu2+ [extracellular space] ⇌ Cu2+ [periplasm]. Cu2+ diffusion extracellular to periplasm, no gene assigned.